One subsystem of Clostridium_sp_M62 (aitorres2/Analysis-of-Metabolic-Interactions-in-a-Synthetic-Consortium-Including-Butyrogenic-Gut-Microbes), a genome-scale metabolic model of an organism or community that the file does not name: 5 reactions and 4 genes.

- Adenylosuccinate <-> AMP + Fumarate in the cytosol. N6-(1,2-dicarboxyethyl)AMP AMP-lyase (fumarate-forming) (EC 4.3.2.2), encoded by contig_30_92173_90746.
- SAICAR <-> H+ + Fumarate + AICAR in the cytosol. 1-(5'-Phosphoribosyl)-5-amino-4-(N-succinocarboxamide)-imidazole AMP-lyase (EC 4.3.2.2), encoded by contig_30_92173_90746.
- 5-phosphoribosyl-5-carboxyaminoimidazole <-> 5'-Phosphoribosyl-4-carboxy-5-aminoimidazole in the cytosol. 5-carboxyamino-1-(5-phospho-D-ribosyl)imidazole carboxymutase (EC 5.4.99.18), encoded by contig_25_54983_54477.
- ATP + L-Aspartate + 5'-Phosphoribosyl-4-carboxy-5-aminoimidazole -> Phosphate + H+ + ADP + SAICAR in the cytosol. 1-(5-Phosphoribosyl)-5-amino-4-carboxyimidazole:L-aspartate ligase (ADP-forming) (EC 6.3.2.6), encoded by contig_12_58699_59550.
- ATP + H2CO3 + AIR -> Phosphate + H+ + ADP + 5'-Phosphoribosyl-4-carboxy-5-aminoimidazole in the cytosol. NCAIR synthetase and NCAIR mutase, encoded by contig_35_56744_56010.

Subsystem: inosine-5'-phosphate biosynthesis III